BiGGr 562_15197: Glyoxylate Metabolism
Organism: Escherichia coli (genome 562.15197)
5 reactions and 5 genes.

- ATP(4-) + D-glycerate => 3-phosphonato-D-glycerate(3-) + ADP(3-) + hydron in the cytosol. glycerate kinase (EC 2.7.1.31), encoded by JPFOGHPK_00206.
- 2 glyoxylate + hydron => 2-hydroxy-3-oxopropanoate + CO2 in the cytosol. glyoxalate carboligase (EC 4.1.1.47), encoded by JPFOGHPK_00200.
- glyoxylate + hydron + NADH(2-) => glycolate + NAD(1-) in the cytosol. Glycolate dehydrogenase (NAD) (EC 1.1.1.26, 1.1.1.29, 1.1.1.79), encoded by JPFOGHPK_02538 or JPFOGHPK_00835.
- glyoxylate + hydron + NADPH(4-) => glycolate + NADP(3-) in the cytosol. Glycolate dehydrogenase (NADP) (EC 1.1.1.79), encoded by JPFOGHPK_00835 or JPFOGHPK_02538.
- dehydroglycinate + H2O + hydron => glyoxylate + ammonium in the cytosol. Dehydroglycine Hydratase, encoded by GAP.